SRR9220161.asm1 (Gibbons-Lab/2021_microbiome_course_data): Xenobiotic tolerance
Organism: an organism or community that the file does not name
11 reactions and 4 genes.
The model file names no subsystems; reactions are grouped by the subsystem or pathway that their identifiers have in BiGG, VMH, KEGG or MetaCyc, so a group may be only a fragment of its pathway.

1. TNT nitroreductase 4 Hydroxylamino 2 6 dinitrotoluene
   H+ + 2 NADPH + 2 4 6 Trinitrotoluene → 4 Hydroxylamino 2 6 dinitrotoluene + H2O + 2 NADP+  (cytosol)
   Genes: k141_209_45

2. 2 4 6 dinitrotoluene meisenheimer dihydrideTNT derived hydroxylamines condensation
   4 Hydroxylamino 2 6 dinitrotoluene + 2 4 6 trinitrotoluene Meisenheimer dihydride complex → N N bis 3 5 dinitrotolyl amine + H2O + Nitrite  (cytosol)
   Genes: none (spontaneous)

3. N N bis 3 5 dinitrotolyl  amine extrusion pump
   N N bis 3 5 dinitrotolyl amine [cytosol] + H+ [periplasm] → N N bis 3 5 dinitrotolyl amine [extracellular space] + H+ [cytosol]
   Genes: k141_138_18 and k141_236_18

4. TNT nitroreductase 4 Hydroxylamino 2 6 dinitrotoluene
   H+ + 2 NADH + 2 4 6 Trinitrotoluene → 4 Hydroxylamino 2 6 dinitrotoluene + H2O + 2 NAD+  (cytosol)
   Genes: k141_133_4 or k141_209_45

5. TNT nitroreductase 2 Hydroxylamino 4 6 dinitrotoluene
   H+ + 2 NADPH + 2 4 6 Trinitrotoluene → 2 Hydroxylamino 4 6 dinitrotoluene + H2O + 2 NADP+  (cytosol)
   Genes: k141_209_45

6. 2 4 6 dinitrotoluene meisenheimer dihydrideTNT derived hydroxylamines condensation
   2 Hydroxylamino 4 6 dinitrotoluene + 2 4 6 trinitrotoluene Meisenheimer dihydride complex → N 2 methyl 3 5 dinitrophenyl 4 methyl 3 5 dinitroaniline + H2O + Nitrite  (cytosol)
   Genes: none (spontaneous)

7. N  2 methyl 3 5 dinitrophenyl  4 methyl 3 5 dinitroaniline extrusion pump
   N 2 methyl 3 5 dinitrophenyl 4 methyl 3 5 dinitroaniline [cytosol] + H+ [periplasm] → N 2 methyl 3 5 dinitrophenyl 4 methyl 3 5 dinitroaniline [extracellular space] + H+ [cytosol]
   Genes: k141_138_18 and k141_236_18

8. TNT nitroreductase 2 Hydroxylamino 4 6 dinitrotoluene
   H+ + 2 NADH + 2 4 6 Trinitrotoluene → 2 Hydroxylamino 4 6 dinitrotoluene + H2O + 2 NAD+  (cytosol)
   Genes: k141_209_45

9. TNT nitroreductase Meisenheimer monohydride complex forming
   H+ + NADPH + 2 2 4 6 Trinitrotoluene → NADP+ + 2 2 4 6 Trinitrotoluene Meisenheimer monohydride complex  (cytosol)
   Genes: k141_209_45

10. TNT nitroreductase Meisenheimer dihydride complex forming
   H+ + NADPH + 2 2 4 6 Trinitrotoluene Meisenheimer monohydride complex → NADP+ + 2 2 4 6 trinitrotoluene Meisenheimer dihydride complex  (cytosol)
   Genes: k141_209_45

11. 2 4 6 trinitrotoluene extrusion pump
   H+ [periplasm] + 2 4 6 Trinitrotoluene [cytosol] → H+ [cytosol] + 2 4 6 Trinitrotoluene [extracellular space]
   Genes: k141_138_18 and k141_236_18

Genes: k141_138_18, k141_236_18, k141_209_45, k141_133_4